# Microbial metabolism in diverse environments - Clostridium botulinum F 230613
KEGG pathway cbm01120
Organism: Clostridium botulinum F 230613 (Prokaryotes > Bacteria > Clostridia > Clostridium)
Derived from the reference map by orthology, which does not show that the pathway is active here.
Class: Pathway map

Pentose phosphate pathway, non-oxidative phase, fructose-6P => ribose-5P (module M00007, complete in this genome):
1) D-Fructose 6-phosphate + D-Glyceraldehyde 3-phosphate <=> D-Erythrose 4-phosphate + D-Xylulose 5-phosphate (R01067, EC 2.2.1.1). Catalysed by transketolase: CBF_3561, CBF_3562.
2) D-Erythrose 4-phosphate + D-Fructose 6-phosphate <=> Sedoheptulose 7-phosphate + D-Glyceraldehyde 3-phosphate. Sedoheptulose 7-phosphate + D-Glyceraldehyde 3-phosphate <=> D-Erythrose 4-phosphate + D-Fructose 6-phosphate (R08575, EC 2.2.1.2). Catalysed by transaldolase: CBF_1352, CBF_2184.
3) Sedoheptulose 7-phosphate + D-Glyceraldehyde 3-phosphate <=> D-Ribose 5-phosphate + D-Xylulose 5-phosphate (R01641, EC 2.2.1.1). Catalysed by transketolase: CBF_3561, CBF_3562.
4) D-Xylulose 5-phosphate <=> D-Ribulose 5-phosphate. D-Ribulose 5-phosphate <=> D-Xylulose 5-phosphate (R01529, EC 5.1.3.1). Catalysed by ribulose-phosphate 3-epimerase: rpe (CBF_2553).
5) D-Ribulose 5-phosphate <=> D-Ribose 5-phosphate. D-Ribose 5-phosphate <=> D-Ribulose 5-phosphate (R01056, EC 5.3.1.6). Catalysed by ribose 5-phosphate isomerase B: rpiB (CBF_0172).

Phosphate acetyltransferase-acetate kinase pathway, acetyl-CoA => acetate (module M00579, complete in this genome):
1) Acetyl-CoA <=> Acetyl phosphate. Acetyl-CoA + Orthophosphate <=> CoA + Acetyl phosphate (R00230, EC 2.3.1.8). Catalysed by phosphate acetyltransferase: pta (CBF_2508); putative phosphotransacetylase: CBF_2134.
2) Acetyl phosphate <=> Acetate. ATP + Acetate <=> ADP + Acetyl phosphate (R00315, EC 2.7.2.1). Catalysed by acetate kinase: ackA (CBF_2507).

Reductive pentose phosphate cycle (Calvin cycle) (module M00165, partly present):
1) CO2 + D-Ribulose 1,5-bisphosphate <=> 3-Phospho-D-glycerate. Reaction R00024. No gene is listed for this step.
2) 3-Phospho-D-glycerate <=> 3-Phospho-D-glyceroyl phosphate. ATP + 3-Phospho-D-glycerate <=> ADP + 3-Phospho-D-glyceroyl phosphate (R01512, EC 2.7.2.3). Catalysed by phosphoglycerate kinase: pgk (CBF_0260).
3) 3-Phospho-D-glyceroyl phosphate <=> D-Glyceraldehyde 3-phosphate. D-Glyceraldehyde 3-phosphate + Orthophosphate + NAD+ <=> 3-Phospho-D-glyceroyl phosphate + NADH + H+ (R01061, EC 1.2.1.12, 1.2.1.59). Catalysed by glyceraldehyde 3-phosphate dehydrogenase (phosphorylating): gap-1 (CBF_0259); glyceraldehyde-3-phosphate dehydrogenase (NAD(P)+) (phosphorylating): gap-2 (CBF_1156). Alternatively: D-Glyceraldehyde 3-phosphate + Orthophosphate + NADP+ <=> 3-Phospho-D-glyceroyl phosphate + NADPH + H+ (R01063, EC 1.2.1.59). Catalysed by glyceraldehyde-3-phosphate dehydrogenase (NAD(P)+) (phosphorylating): gap-2.
4) D-Glyceraldehyde 3-phosphate <=> Glycerone phosphate (R01015, EC 5.3.1.1). Catalysed by triosephosphate isomerase (TIM): tpiA (CBF_0261).
5) D-Glyceraldehyde 3-phosphate + Glycerone phosphate <=> D-Fructose 1,6-bisphosphate. D-Fructose 1,6-bisphosphate <=> Glycerone phosphate + D-Glyceraldehyde 3-phosphate (R01068, EC 4.1.2.13). Catalysed by fructose-bisphosphate aldolase, class II: fba (CBF_0226).
6) D-Fructose 1,6-bisphosphate <=> D-Fructose 6-phosphate. D-Fructose 1,6-bisphosphate + H2O <=> D-Fructose 6-phosphate + Orthophosphate (R00762, EC 3.1.3.11). Catalysed by fructose-1,6-bisphosphatase III: CBF_0564.
7) D-Fructose 6-phosphate + D-Glyceraldehyde 3-phosphate <=> D-Erythrose 4-phosphate + D-Xylulose 5-phosphate. Reaction R01067 (CBF_3561, CBF_3562), as in step 1 of module M00007.
8) D-Erythrose 4-phosphate + Glycerone phosphate <=> Sedoheptulose 1,7-bisphosphate. Sedoheptulose 1,7-bisphosphate <=> Glycerone phosphate + D-Erythrose 4-phosphate (R01829, EC 4.1.2.13). Catalysed by fructose-bisphosphate aldolase, class II: fba.
9) From the product of step 7: D-Erythrose 4-phosphate + D-Fructose 6-phosphate <=> Sedoheptulose 7-phosphate + D-Glyceraldehyde 3-phosphate. Reaction R08575 (CBF_1352, CBF_2184), as in step 2 of module M00007.
10) From the product of step 8: Sedoheptulose 1,7-bisphosphate <=> Sedoheptulose 7-phosphate. Reaction R01845. No gene is listed for this step.
11) Sedoheptulose 7-phosphate + D-Glyceraldehyde 3-phosphate <=> D-Ribose 5-phosphate + D-Xylulose 5-phosphate. Reaction R01641 (CBF_3561, CBF_3562), as in step 3 of module M00007.
12) D-Ribose 5-phosphate <=> D-Ribulose 5-phosphate. Reaction R01056 (rpiB), as in step 5 of module M00007.
13) From the product of step 11: D-Xylulose 5-phosphate <=> D-Ribulose 5-phosphate. Reaction R01529 (rpe), as in step 4 of module M00007.
14) D-Ribulose 5-phosphate <=> D-Ribulose 1,5-bisphosphate. Reaction R01523. No gene is listed for this step.

Reductive citrate cycle (Arnon-Buchanan cycle) (module M00173, partly present):
1) Acetyl-CoA <=> Pyruvate. 2 Reduced ferredoxin + Acetyl-CoA + CO2 + 2 H+ <=> 2 Oxidized ferredoxin + Pyruvate + CoA (R01196, EC 1.2.7.1, 1.2.7.11). Catalysed by 2-oxoglutarate/2-oxoacid ferredoxin oxidoreductase subunit alpha: CBF_3590; 2-oxoglutarate/2-oxoacid ferredoxin oxidoreductase subunit beta: CBF_3589; pyruvate-ferredoxin/flavodoxin oxidoreductase: CBF_1249, CBF_2802. Alternatively: Pyruvate + CoA + Oxidized flavodoxin <=> Acetyl-CoA + CO2 + Reduced flavodoxin (R10866, EC 1.2.8.1). Catalysed by pyruvate-ferredoxin/flavodoxin oxidoreductase: CBF_1249, CBF_2802.
2) Pyruvate <=> Phosphoenolpyruvate. ATP + Pyruvate + Orthophosphate <=> AMP + Phosphoenolpyruvate + Diphosphate (R00206, EC 2.7.9.1). Catalysed by pyruvate, orthophosphate dikinase: ppdK (CBF_2986).
3) Phosphoenolpyruvate <=> Oxaloacetate. Reaction R00345. No gene is listed for this step.
  Alternative to steps 2-3: Pyruvate <=> Oxaloacetate. ATP + Pyruvate + HCO3- <=> ADP + Orthophosphate + Oxaloacetate (R00344, EC 6.4.1.1). Catalysed by pyruvate carboxylase: pyc (CBF_3464).
4) Oxaloacetate <=> (S)-Malate. Reaction R00342. No gene is listed for this step.
5) (S)-Malate <=> Fumarate. (S)-Malate <=> Fumarate + H2O (R01082, EC 4.2.1.2). Catalysed by fumarate hydratase subunit alpha: CBF_3609; fumarate hydratase subunit beta: CBF_3608.
6) Fumarate <=> Succinate. Reaction R02164 or R00402. No gene is listed for this step.
7) Succinate <=> Succinyl-CoA. Reaction R00405. No gene is listed for this step.
8) Succinyl-CoA <=> 2-Oxoglutarate. 2 Reduced ferredoxin + Succinyl-CoA + CO2 + 2 H+ <=> 2 Oxidized ferredoxin + 2-Oxoglutarate + CoA (R01197, EC 1.2.7.11, 1.2.7.3). Catalysed by 2-oxoglutarate/2-oxoacid ferredoxin oxidoreductase subunit alpha: CBF_3590; 2-oxoglutarate/2-oxoacid ferredoxin oxidoreductase subunit beta: CBF_3589; 2-oxoglutarate ferredoxin oxidoreductase subunit delta: CBF_3591; 2-oxoglutarate ferredoxin oxidoreductase subunit gamma: CBF_3588.
9) 2-Oxoglutarate <=> Isocitrate. Reaction R00267. No gene is listed for this step.
10) Isocitrate <=> cis-Aconitate. Isocitrate <=> cis-Aconitate + H2O (R01900, EC 4.2.1.3). Catalysed by aconitate hydratase A / 2-methylisocitrate dehydratase: CBF_0470.
11) cis-Aconitate <=> Citrate. Citrate <=> cis-Aconitate + H2O (R01325, EC 4.2.1.3). Catalysed by aconitate hydratase A / 2-methylisocitrate dehydratase: CBF_0470.
12) Citrate <=> (3S)-Citryl-CoA. Reaction R01322. No gene is listed for this step.
13) (3S)-Citryl-CoA <=> Oxaloacetate + Acetyl-CoA. Reaction R00354. No gene is listed for this step.

Pentose phosphate pathway (Pentose phosphate cycle) (module M00004, partly present):
1) beta-D-Glucose 6-phosphate <=> D-Glucono-1,5-lactone 6-phosphate. Reaction R02736 or R10907. No gene is listed for this step.
2) D-Glucono-1,5-lactone 6-phosphate <=> 6-Phospho-D-gluconate. Reaction R02035. No gene is listed for this step.
3) 6-Phospho-D-gluconate <=> D-Ribulose 5-phosphate. Reaction R01528 or R10221. No gene is listed for this step.
4) D-Ribulose 5-phosphate <=> D-Xylulose 5-phosphate. Reaction R01529 (rpe), as in step 4 of module M00007.
5) From the product of step 3: D-Ribulose 5-phosphate <=> D-Ribose 5-phosphate. Reaction R01056 (rpiB), as in step 5 of module M00007.
6) D-Ribose 5-phosphate + D-Xylulose 5-phosphate <=> Sedoheptulose 7-phosphate + D-Glyceraldehyde 3-phosphate. Reaction R01641 (CBF_3561, CBF_3562), as in step 3 of module M00007.
7) Sedoheptulose 7-phosphate + D-Glyceraldehyde 3-phosphate <=> D-Erythrose 4-phosphate + D-Fructose 6-phosphate. Reaction R08575 (CBF_1352, CBF_2184), as in step 2 of module M00007.
8) D-Erythrose 4-phosphate + D-Xylulose 5-phosphate <=> D-Fructose 6-phosphate + D-Glyceraldehyde 3-phosphate. Reaction R01067 (CBF_3561, CBF_3562), as in step 1 of module M00007.
9) D-Fructose 6-phosphate <=> alpha-D-Glucose 6-phosphate. alpha-D-Glucose 6-phosphate <=> D-Fructose 6-phosphate (R13199, EC 5.3.1.9). Catalysed by glucose-6-phosphate isomerase: CBF_3431.
10) alpha-D-Glucose 6-phosphate <=> beta-D-Glucose 6-phosphate (R02739, EC 5.3.1.9). Catalysed by glucose-6-phosphate isomerase: CBF_3431.

Reductive acetyl-CoA pathway (Wood-Ljungdahl pathway) (module M00377, partly present):
1) CO2 <=> CO. CO + H2O + 2 Oxidized ferredoxin <=> CO2 + 2 Reduced ferredoxin + 2 H+ (R07157, EC 1.2.7.4). Catalysed by anaerobic carbon-monoxide dehydrogenase iron sulfur subunit: CBF_1403; anaerobic carbon-monoxide dehydrogenase catalytic subunit: CBF_1402, CBF_2255.
2) From the substrate of step 1: CO2 <=> Formate. Reaction R00134 or R12754. No gene is listed for this step.
3) Formate + Tetrahydrofolate <=> 10-Formyltetrahydrofolate. Tetrahydrofolate + Formate + ATP <=> ADP + Orthophosphate + 10-Formyltetrahydrofolate (R00943, EC 6.3.4.3). Catalysed by formate--tetrahydrofolate ligase: fhs (CBF_3707).
4) 10-Formyltetrahydrofolate <=> 5,10-Methenyltetrahydrofolate. 5,10-Methenyltetrahydrofolate + H2O <=> 10-Formyltetrahydrofolate + H+ (R01655, EC 3.5.4.9). Catalysed by methylenetetrahydrofolate dehydrogenase (NADP+) / methenyltetrahydrofolate cyclohydrolase: folD (CBF_1227).
5) 5,10-Methenyltetrahydrofolate <=> 5,10-Methylenetetrahydrofolate. 5,10-Methylenetetrahydrofolate + NADP+ <=> 5,10-Methenyltetrahydrofolate + NADPH (R01220, EC 1.5.1.5). Catalysed by methylenetetrahydrofolate dehydrogenase (NADP+) / methenyltetrahydrofolate cyclohydrolase: folD.
6) 5,10-Methylenetetrahydrofolate <=> 5-Methyltetrahydrofolate. 5-Methyltetrahydrofolate + NAD+ <=> 5,10-Methylenetetrahydrofolate + NADH + H+ (R07168, EC 1.5.1.54). Catalysed by methylenetetrahydrofolate reductase (NADH): CBF_1681.
7) CO + 5-Methyltetrahydrofolate <=> Tetrahydrofolate + Acetyl-CoA. Reaction R02289 then R08433 or R10243. No gene is listed for this step.

Semi-phosphorylative Entner-Doudoroff pathway, gluconate => glycerate-3P (module M00308, partly present):
1) D-Gluconic acid <=> 2-Dehydro-3-deoxy-D-gluconate. Reaction R01538. No gene is listed for this step.
2) 2-Dehydro-3-deoxy-D-gluconate <=> 2-Dehydro-3-deoxy-6-phospho-D-gluconate. ATP + 2-Dehydro-3-deoxy-D-gluconate <=> ADP + 2-Dehydro-3-deoxy-6-phospho-D-gluconate (R01541, EC 2.7.1.45). Catalysed by 2-dehydro-3-deoxygluconokinase: CBF_0334.
3) 2-Dehydro-3-deoxy-6-phospho-D-gluconate <=> D-Glyceraldehyde 3-phosphate + Pyruvate (R05605, EC 4.1.2.14). Catalysed by 2-dehydro-3-deoxyphosphogluconate aldolase / (4S)-4-hydroxy-2-oxoglutarate aldolase: eda (CBF_0333).
4) D-Glyceraldehyde 3-phosphate <=> 3-Phospho-D-glyceroyl phosphate. Reaction R01061 (gap-1, gap-2), as in step 3 of module M00165. Alternatively: Reaction R01063 (gap-2), as in step 3 of module M00165.
5) 3-Phospho-D-glyceroyl phosphate <=> 3-Phospho-D-glycerate. Reaction R01512 (pgk), as in step 2 of module M00165.

Further reactions:
  Acetyl-CoA <=> Malonyl-CoA. ATP + Acetyl-CoA + HCO3- <=> ADP + Orthophosphate + Malonyl-CoA (R00742, EC 6.4.1.2). Catalysed by acetyl-CoA carboxylase carboxyl transferase subunit alpha: accA (CBF_3785); acetyl-CoA carboxylase carboxyl transferase subunit beta: accD (CBF_3786); acetyl-CoA carboxylase biotin carboxyl carrier protein: accB (CBF_3790).
  Acetoacetyl-CoA <=> Acetyl-CoA. 2 Acetyl-CoA <=> CoA + Acetoacetyl-CoA (R00238, EC 2.3.1.9). Catalysed by acetyl-CoA C-acetyltransferase: CBF_3331.
  Acetaldehyde <=> Acetyl-CoA. Acetaldehyde + CoA + NAD+ <=> Acetyl-CoA + NADH + H+ (R00228, EC 1.2.1.10). Catalysed by acetaldehyde dehydrogenase (acetylating): eutE (CBF_2135); acetaldehyde dehydrogenase / alcohol dehydrogenase: CBF_0384.
  2-Oxoglutarate <=> L-Glutamate. L-Glutamate + NADP+ + H2O <=> 2-Oxoglutarate + Ammonia + NADPH + H+ (R00248, EC 1.4.1.13). Catalysed by glutamate synthase (NADPH) small chain: gltA-1 (CBF_1704), gltA-2 (CBF_3456).
  Glycine <=> L-Serine. 5,10-Methylenetetrahydrofolate + Glycine + H2O <=> Tetrahydrofolate + L-Serine (R00945, EC 2.1.2.1). Catalysed by glycine hydroxymethyltransferase: glyA (CBF_2650).
  D-Glycerate <=> 2-Phospho-D-glycerate. D-Glycerate + ATP <=> 2-Phospho-D-glycerate + ADP (R08572, EC 2.7.1.165). Catalysed by glycerate 2-kinase: glxK (CBF_2273).
  2-Phospho-D-glycerate <=> Phosphoenolpyruvate. 2-Phospho-D-glycerate <=> Phosphoenolpyruvate + H2O (R00658, EC 4.2.1.11). Catalysed by enolase 1/2/3: eno (CBF_0263).
  (3S)-3-Hydroxyadipyl-CoA <=> 3-Oxoadipyl-CoA. (3S)-3-Hydroxyadipyl-CoA + NAD+ <=> 3-Oxoadipyl-CoA + NADH + H+ (R06941, EC 1.1.1.157). Catalysed by 3-hydroxybutyryl-CoA dehydrogenase: hbd (CBF_3332).
  (2R)-O-Phospho-3-sulfolactate <=> (2R)-3-Sulfolactate. (2R)-O-Phospho-3-sulfolactate + H2O <=> (2R)-3-Sulfolactate + Orthophosphate (R05789, EC 3.1.3.71). Catalysed by 2-phosphosulfolactate phosphatase: CBF_3741.
  D-Glyceraldehyde <=> D-Glycerate. D-Glyceraldehyde + H2O + Oxidized ferredoxin <=> D-Glycerate + H+ + Reduced ferredoxin (R08571, EC 1.2.7.5). Catalysed by aldehyde:ferredoxin oxidoreductase: aor (CBF_1985).
  L-Aspartate <=> 4-Phospho-L-aspartate. ATP + L-Aspartate <=> ADP + 4-Phospho-L-aspartate (R00480, EC 2.7.2.4). Catalysed by aspartate kinase: CBF_1699, dapG (CBF_2455), lysC (CBF_3492).
  4-Phospho-L-aspartate <=> L-Aspartate 4-semialdehyde. L-Aspartate 4-semialdehyde + Orthophosphate + NADP+ <=> 4-Phospho-L-aspartate + NADPH + H+ (R02291, EC 1.2.1.11). Catalysed by aspartate-semialdehyde dehydrogenase: CBF_3205.
  Ascorbate <=> L-Ascorbate 6-phosphate. Protein N(pi)-phospho-L-histidine + Ascorbate <=> Protein histidine + L-Ascorbate 6-phosphate (R07671, EC 2.7.1.194). Catalysed by ascorbate PTS system EIIA or EIIAB component: CBF_2183; ascorbate PTS system EIIB component: CBF_2182; ascorbate PTS system EIIC component: CBF_2181.
  Dimethylamine <=> 2-(Methylthio)ethanesulfonate. Dimethylamine + Coenzyme M <=> 2-(Methylthio)ethanesulfonate + Methylamine (R09999, EC 2.1.1.247, 2.1.1.249). Catalysed by dimethylamine corrinoid protein: mtbC (CBF_1557).
  D-Fructose 6-phosphate <=> D-Fructose 1,6-bisphosphate. ATP + D-Fructose 6-phosphate <=> ADP + D-Fructose 1,6-bisphosphate (R00756, EC 2.7.1.11). Catalysed by 6-phosphofructokinase 1: pfkA (CBF_3540).
  Sulfite <=> Hydrogen sulfide. Hydrogen sulfide + 3 NADP+ + 3 H2O <=> Sulfite + 3 NADPH + 3 H+ (R00858, EC 1.8.1.2). Catalysed by anaerobic sulfite reductase subunit C: arsC (CBF_1018); anaerobic sulfite reductase subunit A: asrA (CBF_1016); anaerobic sulfite reductase subunit B: asrB (CBF_1017).
  (Z)-But-2-ene-1,2,3-tricarboxylate <=> (2S,3R)-3-Hydroxybutane-1,2,3-tricarboxylate. (2S,3R)-3-Hydroxybutane-1,2,3-tricarboxylate <=> (Z)-But-2-ene-1,2,3-tricarboxylate + H2O (R04425, EC 4.2.1.99). Catalysed by aconitate hydratase A / 2-methylisocitrate dehydratase: CBF_0470.
  Acetaldehyde <=> Acetate. Acetaldehyde + NAD+ + H2O <=> Acetate + NADH + H+ (R00710, EC 1.2.1.3). Catalysed by aldehyde dehydrogenase (NAD+): CBF_1160.
  Acetylene <=> Ethylene. Acetylene + Reduced ferredoxin + 2 H+ + ATP + H2O <=> Ethylene + Oxidized ferredoxin + ADP + Orthophosphate (R05496, EC 1.18.6.1). Catalysed by nitrogenase iron protein NifH: nifH (CBF_0726).
  Pyruvate <=> Phosphoenolpyruvate. ATP + Pyruvate <=> ADP + Phosphoenolpyruvate (R00200, EC 2.7.1.40). Catalysed by pyruvate kinase: pykA (CBF_3539).
  Pyruvate <=> Acetyl-CoA. Pyruvate + CoA + NAD+ <=> Acetyl-CoA + CO2 + NADH + H+ (R00209, EC 1.2.1.104). Catalysed by dihydrolipoyl dehydrogenase: lpdA (CBF_0736), acoL (CBF_1693); pyruvate dehydrogenase E2 component (dihydrolipoyllysine-residue acetyltransferase): acoC (CBF_1692).
  Pyruvate <=> Acetyl-CoA. Acetyl-CoA + Formate <=> CoA + Pyruvate (R00212, EC 2.3.1.54). Catalysed by formate C-acetyltransferase: pfl (CBF_3346).
  (S)-3-Hydroxybutanoyl-CoA <=> Acetoacetyl-CoA. (S)-3-Hydroxybutanoyl-CoA + NADP+ <=> Acetoacetyl-CoA + NADPH + H+ (R01976, EC 1.1.1.157). Catalysed by 3-hydroxybutyryl-CoA dehydrogenase: hbd.
  L-Glutamate <=> L-Glutamine. 2 L-Glutamate + NADP+ <=> L-Glutamine + 2-Oxoglutarate + NADPH + H+ (R00114, EC 1.4.1.13). Catalysed by glutamate synthase (NADPH) small chain: gltA-1, gltA-2.
  L-Glutamate <=> 2-Oxoglutarate. L-Glutamate + NAD+ + H2O <=> 2-Oxoglutarate + Ammonia + NADH + H+ (R00243, EC 1.4.1.2). Catalysed by glutamate dehydrogenase: gluD (CBF_1785).
  2-Oxoglutarate <=> Succinyl-CoA. 2-Oxoglutarate + CoA + NAD+ <=> Succinyl-CoA + CO2 + NADH + H+ (R08549, EC 1.2.1.105). Catalysed by dihydrolipoyl dehydrogenase: lpdA, acoL.
  L-Glutamate <=> 4-Aminobutanoate. L-Glutamate <=> 4-Aminobutanoate + CO2 (R00261, EC 4.1.1.15). Catalysed by glutamate decarboxylase: CBF_1964.
  L-Glutamate <=> L-Glutamyl-tRNA(Glu). tRNA(Glu) + L-Glutamate + ATP <=> L-Glutamyl-tRNA(Glu) + Diphosphate + AMP (R05578, EC 6.1.1.17, 6.1.1.24). Catalysed by glutamyl-tRNA synthetase: CBF_1155.
  5-Aminolevulinate <=> Porphobilinogen. 2 5-Aminolevulinate <=> Porphobilinogen + 2 H2O (R00036, EC 4.2.1.24). Catalysed by porphobilinogen synthase: CBF_0982.
  Porphobilinogen <=> Hydroxymethylbilane. 4 Porphobilinogen + H2O <=> Hydroxymethylbilane + 4 Ammonia (R00084, EC 2.5.1.61). Catalysed by hydroxymethylbilane synthase: hemC (CBF_0979).
  Isocitrate <=> 2-Oxoglutarate. Isocitrate + NAD+ <=> 2-Oxoglutarate + CO2 + NADH + H+ (R00709, EC 1.1.1.41). Catalysed by isocitrate dehydrogenase (NAD+): CBF_0471.
  3-Phospho-D-glycerate <=> 3-Phosphonooxypyruvate. 3-Phospho-D-glycerate + NAD+ <=> 3-Phosphonooxypyruvate + NADH + H+ (R01513, EC 1.1.1.95). Catalysed by D-3-phosphoglycerate dehydrogenase / 2-oxoglutarate reductase: serA (CBF_1185).
  D-Glyceraldehyde 3-phosphate <=> 3-Phospho-D-glycerate. D-Glyceraldehyde 3-phosphate + NADP+ + H2O <=> 3-Phospho-D-glycerate + NADPH + H+ (R01058, EC 1.2.1.9). Catalysed by glyceraldehyde-3-phosphate dehydrogenase (NADP+): CBF_1312, CBF_2340.
  D-Ribose 5-phosphate <=> 5-Phospho-alpha-D-ribose 1-diphosphate. ATP + D-Ribose 5-phosphate <=> AMP + 5-Phospho-alpha-D-ribose 1-diphosphate (R01049, EC 2.7.6.1). Catalysed by ribose-phosphate pyrophosphokinase: prsA-2 (CBF_3731).
  L-Serine <=> O-Acetyl-L-serine. L-Serine + Acetyl-CoA <=> O-Acetyl-L-serine + CoA (R00586, EC 2.3.1.30). Catalysed by serine O-acetyltransferase: cysE (CBF_0239).
  Hydrogen sulfide + O-Acetyl-L-serine <=> Acetate + L-Cysteine. O-Acetyl-L-serine + Hydrogen sulfide <=> L-Cysteine + Acetate (R00897, EC 2.5.1.47). Catalysed by cysteine synthase: cysK-1 (CBF_0238), CBF_0784, cysK-2 (CBF_1234).
  L-Serine <=> 5,10-Methylenetetrahydromethanopterin. L-Serine + 5,6,7,8-Tetrahydromethanopterin <=> 5,10-Methylenetetrahydromethanopterin + Glycine + H2O (R09099, EC 2.1.2.1). Catalysed by glycine hydroxymethyltransferase: glyA.
  2-Phospho-D-glycerate <=> 3-Phospho-D-glycerate (R01518, EC 5.4.2.12). Catalysed by 2,3-bisphosphoglycerate-independent phosphoglycerate mutase: gpmI (CBF_0262).
  alpha-D-Glucose 6-phosphate <=> beta-D-Fructose 6-phosphate (R02740, EC 5.3.1.9). Catalysed by glucose-6-phosphate isomerase: CBF_3431.
  L-Aspartate 4-semialdehyde <=> (2S,4S)-4-Hydroxy-2,3,4,5-tetrahydrodipicolinate. L-Aspartate 4-semialdehyde + Pyruvate <=> (2S,4S)-4-Hydroxy-2,3,4,5-tetrahydrodipicolinate + H2O (R10147, EC 4.3.3.7). Catalysed by 4-hydroxy-tetrahydrodipicolinate synthase: dapA (CBF_3206).
  Xanthine <=> Urate. Xanthine + NAD+ + H2O <=> Urate + NADH + H+ (R02103, EC 1.17.1.4). Catalysed by xanthine dehydrogenase molybdenum-binding subunit: CBF_1344; xanthine dehydrogenase FAD-binding subunit: CBF_1345; xanthine dehydrogenase iron-sulfur-binding subunit: CBF_1346.
  Ammonia <=> L-Glutamine. ATP + L-Glutamate + Ammonia <=> ADP + Orthophosphate + L-Glutamine (R00253, EC 6.3.1.2). Catalysed by glutamine synthetase: CBF_3751.
  3'-Phosphoadenylyl sulfate <=> Adenylyl sulfate. 3'-Phosphoadenylyl sulfate + H2O <=> Adenylyl sulfate + Orthophosphate (R00508, EC 3.1.3.7). Catalysed by bifunctional oligoribonuclease and PAP phosphatase NrnA: CBF_2463.
  Hydrogen sulfide <=> Sulfite. Sulfite + 3 NADH + 3 H+ <=> Hydrogen sulfide + 3 NAD+ + 3 H2O (R10146). Catalysed by anaerobic sulfite reductase subunit C: arsC; anaerobic sulfite reductase subunit A: asrA; anaerobic sulfite reductase subunit B: asrB.
  Nitrogen <=> Ammonia. 16 ATP + Nitrogen + 8 Reduced ferredoxin + 8 H+ + 16 H2O <=> 16 Orthophosphate + 16 ADP + 8 Oxidized ferredoxin + 2 Ammonia + Hydrogen (R05185, EC 1.18.6.1). Catalysed by nitrogenase iron protein NifH: nifH.
  Thiosulfate <=> Sulfite. Thiosulfate + Cyanide ion <=> Sulfite + Thiocyanate (R01931, EC 2.8.1.1). Catalysed by thiosulfate/3-mercaptopyruvate sulfurtransferase: CBF_0849, CBF_2670.
  Carbamoyl phosphate <=> Ammonia + CO2. ATP + Ammonia + HCO3- <=> ADP + Carbamoyl phosphate + H2O (R00150, EC 2.7.2.2). Catalysed by carbamate kinase: arcC (CBF_2649).
  D-Glucose 1-phosphate <=> UDP-glucose. UTP + D-Glucose 1-phosphate <=> Diphosphate + UDP-glucose (R00289, EC 2.7.7.9). Catalysed by UTP--glucose-1-phosphate uridylyltransferase: galU (CBF_3161).
  (R)-Lactate <=> Pyruvate. (R)-Lactate + NAD+ <=> Pyruvate + NADH + H+ (R00704, EC 1.1.1.28). Catalysed by D-lactate dehydrogenase: ldhA-1 (CBF_3435).
  Ethanol <=> Acetaldehyde. Ethanol + NAD+ <=> Acetaldehyde + NADH + H+ (R00754, EC 1.1.1.1). Catalysed by acetaldehyde dehydrogenase / alcohol dehydrogenase: CBF_0384.
  D-Fructose 1-phosphate <=> Glycerone phosphate. D-Fructose 1-phosphate <=> Glycerone phosphate + D-Glyceraldehyde (R02568, EC 4.1.2.13). Catalysed by fructose-bisphosphate aldolase, class II: fba.
  beta-D-Glucose <=> beta-D-Glucose 6-phosphate. ATP + beta-D-Glucose <=> ADP + beta-D-Glucose 6-phosphate (R01600, EC 2.7.1.2). Catalysed by glucokinase: CBF_1665.
  alpha-D-Glucose <=> alpha-D-Glucose 6-phosphate. ATP + alpha-D-Glucose <=> ADP + alpha-D-Glucose 6-phosphate (R01786, EC 2.7.1.2). Catalysed by glucokinase: CBF_1665.
  D-Glucose 1-phosphate <=> alpha-D-Glucose 6-phosphate (R00959, EC 5.4.2.2). Catalysed by phosphoglucomutase: CBF_3163, CBF_3813.
  Butanal <=> Butanoyl-CoA. Butanal + CoA + NAD+ <=> Butanoyl-CoA + NADH + H+ (R01172, EC 1.2.1.10). Catalysed by acetaldehyde dehydrogenase (acetylating): eutE; acetaldehyde dehydrogenase / alcohol dehydrogenase: CBF_0384.
  Butanoyl-CoA <=> Crotonoyl-CoA. Butanoyl-CoA + FAD <=> FADH2 + Crotonoyl-CoA (R01175, EC 1.3.8.1). Catalysed by butyryl-CoA dehydrogenase: bcd (CBF_3330).
  L-Homoserine <=> O-Phospho-L-homoserine. ATP + L-Homoserine <=> ADP + O-Phospho-L-homoserine (R01771, EC 2.7.1.39). Catalysed by homoserine kinase: thrB (CBF_1698).
  O-Phospho-L-homoserine <=> L-Threonine. O-Phospho-L-homoserine + H2O <=> L-Threonine + Orthophosphate (R01466, EC 4.2.3.1). Catalysed by threonine synthase: thrC (CBF_1697).
  L-Threonine <=> Glycine. L-Threonine <=> Glycine + Acetaldehyde (R00751, EC 4.1.2.48). Catalysed by threonine aldolase: CBF_2271.
  L-Homoserine <=> L-Aspartate 4-semialdehyde. L-Homoserine + NAD+ <=> L-Aspartate 4-semialdehyde + NADH + H+ (R01773, EC 1.1.1.3). Catalysed by homoserine dehydrogenase: hom-1 (CBF_1700), CBF_1920.
  L-Homoserine <=> L-Aspartate 4-semialdehyde. L-Homoserine + NADP+ <=> L-Aspartate 4-semialdehyde + NADPH + H+ (R01775, EC 1.1.1.3). Catalysed by homoserine dehydrogenase: hom-1, CBF_1920.
  L-Homoserine <=> O-Succinyl-L-homoserine. Succinyl-CoA + L-Homoserine <=> CoA + O-Succinyl-L-homoserine (R01777, EC 2.3.1.46). Catalysed by homoserine O-succinyltransferase/O-acetyltransferase: CBF_1919.
  (S)-Lactate <=> Pyruvate. (S)-Lactate + NAD+ <=> Pyruvate + NADH + H+ (R00703, EC 1.1.1.27). Catalysed by L-lactate dehydrogenase: CBF_1580.
  N-Succinyl-LL-2,6-diaminoheptanedioate <=> LL-2,6-Diaminoheptanedioate. N-Succinyl-LL-2,6-diaminoheptanedioate + H2O <=> Succinate + LL-2,6-Diaminoheptanedioate (R02734, EC 3.5.1.18). Catalysed by succinyl-diaminopimelate desuccinylase: CBF_3498.
  LL-2,6-Diaminoheptanedioate <=> meso-2,6-Diaminoheptanedioate (R02735, EC 5.1.1.7). Catalysed by diaminopimelate epimerase: dapF (CBF_1959).
  meso-2,6-Diaminoheptanedioate <=> L-Lysine. meso-2,6-Diaminoheptanedioate <=> L-Lysine + CO2 (R00451, EC 4.1.1.20). Catalysed by diaminopimelate decarboxylase: CBF_3491.
  L-Fuculose 1-phosphate <=> (S)-Lactaldehyde + Glycerone phosphate. L-Fuculose 1-phosphate <=> Glycerone phosphate + (S)-Lactaldehyde (R02262, EC 4.1.2.17). Catalysed by L-fuculose-phosphate aldolase: CBF_1329.
  D-Fructose <=> D-Fructose 1-phosphate. Protein N(pi)-phospho-L-histidine + D-Fructose <=> Protein histidine + D-Fructose 1-phosphate (R03232, EC 2.7.1.202). Catalysed by fructose PTS system EIIBC or EIIC component: CBF_2044.
  Butanal <=> 1-Butanol. Butanal + NADH + H+ <=> 1-Butanol + NAD+ (R03544, EC 1.1.1.-). Catalysed by butanol dehydrogenase: CBF_1482.
  Butanal <=> 1-Butanol. Butanal + NADPH + H+ <=> 1-Butanol + NADP+ (R03545, EC 1.1.1.-). Catalysed by butanol dehydrogenase: CBF_1482.
  D-Allose 6-phosphate <=> D-Allulose 6-phosphate (R09030, EC 5.3.1.6). Catalysed by ribose 5-phosphate isomerase B: rpiB.
  2,3,4,5-Tetrahydrodipicolinate <=> (2S,4S)-4-Hydroxy-2,3,4,5-tetrahydrodipicolinate. 2,3,4,5-Tetrahydrodipicolinate + NAD+ + H2O <=> (2S,4S)-4-Hydroxy-2,3,4,5-tetrahydrodipicolinate + NADH + H+ (R04198, EC 1.17.1.8). Catalysed by 4-hydroxy-tetrahydrodipicolinate reductase: dapB_1 (CBF_0848), dapB_2 (CBF_3207).
  2,3,4,5-Tetrahydrodipicolinate <=> (2S,4S)-4-Hydroxy-2,3,4,5-tetrahydrodipicolinate. 2,3,4,5-Tetrahydrodipicolinate + NADP+ + H2O <=> (2S,4S)-4-Hydroxy-2,3,4,5-tetrahydrodipicolinate + NADPH + H+ (R04199, EC 1.17.1.8). Catalysed by 4-hydroxy-tetrahydrodipicolinate reductase: dapB_1, dapB_2.
  2,3,4,5-Tetrahydrodipicolinate <=> N-Succinyl-2-L-amino-6-oxoheptanedioate. Succinyl-CoA + 2,3,4,5-Tetrahydrodipicolinate + H2O <=> CoA + N-Succinyl-2-L-amino-6-oxoheptanedioate (R04365, EC 2.3.1.117). Catalysed by 2,3,4,5-tetrahydropyridine-2,6-dicarboxylate N-succinyltransferase: CBF_3209.
  Chloroacetaldehyde <=> Chloroacetic acid. Chloroacetaldehyde + NAD+ + H2O <=> Chloroacetic acid + NADH + H+ (R05286, EC 1.2.1.3). Catalysed by aldehyde dehydrogenase (NAD+): CBF_1160.
  Chloroacetic acid <=> Glycolate. Chloroacetic acid + H2O <=> Glycolate + Hydrochloric acid (R05287, EC 3.8.1.2). Catalysed by 2-haloacid dehalogenase: CBF_1079.
  trans-3-Chloro-2-propene-1-ol <=> trans-3-Chloroallyl aldehyde. trans-3-Chloro-2-propene-1-ol + NAD+ <=> trans-3-Chloroallyl aldehyde + NADH + H+ (R05233, EC 1.1.1.1). Catalysed by acetaldehyde dehydrogenase / alcohol dehydrogenase: CBF_0384.
  trans-3-Chloroallyl aldehyde <=> trans-3-Chloroacrylic acid. trans-3-Chloroallyl aldehyde + H2O <=> trans-3-Chloroacrylic acid + 2 H+ (R05237, EC 1.2.1.3). Catalysed by aldehyde dehydrogenase (NAD+): CBF_1160.
  cis-3-Chloro-2-propene-1-ol <=> cis-3-Chloroallyl aldehyde. cis-3-Chloro-2-propene-1-ol + NAD+ <=> cis-3-Chloroallyl aldehyde + NADH + H+ (R05234, EC 1.1.1.1). Catalysed by acetaldehyde dehydrogenase / alcohol dehydrogenase: CBF_0384.
  cis-3-Chloroallyl aldehyde <=> cis-3-Chloroacrylic acid. cis-3-Chloroallyl aldehyde + H2O <=> cis-3-Chloroacrylic acid + 2 H+ (R05238, EC 1.2.1.3). Catalysed by aldehyde dehydrogenase (NAD+): CBF_1160.
  Phenylpropanoate <=> trans-Cinnamate. Phenylpropanoate + NAD+ <=> trans-Cinnamate + NADH + H+ (R02252, EC 1.3.1.31). Catalysed by 2-enoate reductase: CBF_2196.
  1-Hydroxymethylnaphthalene <=> 1-Naphthaldehyde. 1-Hydroxymethylnaphthalene + NAD+ <=> 1-Naphthaldehyde + NADH + H+ (R06917, EC 1.1.1.1). Catalysed by acetaldehyde dehydrogenase / alcohol dehydrogenase: CBF_0384.
  (2-Naphthyl)methanol <=> 2-Naphthaldehyde. (2-Naphthyl)methanol + NAD+ <=> 2-Naphthaldehyde + NADH + H+ (R06927, EC 1.1.1.1). Catalysed by acetaldehyde dehydrogenase / alcohol dehydrogenase: CBF_0384.
  3-Hydroxy-5-oxohexanoate <=> 3-Hydroxy-5-oxohexanoyl-CoA. 3-Hydroxy-5-oxohexanoate + Acetyl-CoA <=> 3-Hydroxy-5-oxohexanoyl-CoA + Acetate (R07832, EC 2.8.3.8). Catalysed by acetate CoA/acetoacetate CoA-transferase alpha subunit: CBF_2889; acetate CoA/acetoacetate CoA-transferase beta subunit: CBF_2890.
  2,4-Diamino-6-nitrotoluene <=> 2,4-Diamino-6-hydroxylaminotoluene (R08034, EC 1.12.99.6, 1.2.7.4). Catalysed by anaerobic carbon-monoxide dehydrogenase iron sulfur subunit: CBF_1403; anaerobic carbon-monoxide dehydrogenase catalytic subunit: CBF_1402, CBF_2255; hydrogenase small subunit: CBF_1817.

Modules complete in this genome:
  Pentose phosphate pathway, non-oxidative phase, fructose-6P => ribose-5P (M00007)
  Phosphate acetyltransferase-acetate kinase pathway, acetyl-CoA => acetate (M00579)

Related pathways:
  Glycolysis / Gluconeogenesis; Citrate cycle (TCA cycle); Pentose phosphate pathway; Fructose and mannose metabolism; Ascorbate and aldarate metabolism; Purine metabolism; Glycine, serine and threonine metabolism; Lysine biosynthesis; Lysine degradation; Tyrosine metabolism; Phenylalanine metabolism; Benzoate degradation; Phosphonate and phosphinate metabolism; Inositol phosphate metabolism; Pyruvate metabolism; Chloroalkane and chloroalkene degradation; Naphthalene degradation; Glyoxylate and dicarboxylate metabolism; Nitrotoluene degradation; Methane metabolism; Carbon fixation by Calvin cycle; Other carbon fixation pathways; Vitamin B6 metabolism; Nicotinate and nicotinamide metabolism; Nitrogen metabolism; Sulfur metabolism
